Model Exported from COBRA Toolbox (emilpaulitz/PCM): terpenoid backbone biosynthesis
Organism: Arabidopsis thaliana
20 reactions and 30 genes.

- NADP+ + 2-C-Methyl-D-erythritol_4-phosphate <=> NADPH + H+, proton + 1-Deoxy-D-xylulose_5-phosphate in the chloroplast. 1-deoxy-D-xylulose-5-phosphate_isomeroreductase (EC 1.1.1.267), encoded by lcl_NC_029256.1_prot_XP_015618768.1_80. Rhea 13717, 13718; KEGG R05688; MetaNetX MNXR153413.
- 3 NADPH + 3 H+, proton + Geranylgeranyl_diphosphate => 3 NADP+ + [PR010401] Phytyl_diphosphate in the chloroplast. geranylgeranyl reductase (EC 1.3.1.83), encoded by LOC4330711. KEGG R02063; MetaNetX MNXR145003.
- 2 H+, proton + 2 Reduced ferredoxin + [PR0101] 1-Hydroxy-2-methyl-2-butenyl_4-diphosphate => H2O, water + [PR0101] Isopentenyl_diphosphate + 2 Oxidized ferredoxin in the chloroplast. isopentenyl-diphosphate:ferredoxin oxidoreductase (EC 1.17.7.4), encoded by LOC4334003. KEGG R05884; MetaNetX MNXR109914.
- [PR0101] Isopentenyl_diphosphate <=> Dimethylallyl_diphosphate in the chloroplast. isopentenyl-diphosphate Delta3-Delta2-isomerase (EC 5.3.3.2), encoded by lcl_NC_029260.1_prot_XP_015637711.1_1881 or lcl_NC_029262.1_prot_XP_015646798.1_2061. Rhea 23284, 23285; KEGG R01123; MetaNetX MNXR100796.
- [PR0101] Isopentenyl_diphosphate + Dimethylallyl_diphosphate => Diphosphate, Pyrophosphate + Geranyl_diphosphate in the chloroplast. dimethylallyltranstransferase_d0 (EC 2.5.1.1), no gene assigned. Rhea 22408, 22409; KEGG R01658; MetaNetX MNXR97512.
- Cytidine triphosphate + H+, proton + 2-C-Methyl-D-erythritol_4-phosphate <=> Diphosphate, Pyrophosphate + 4-Cytidine_5-diphospho-2-C-methyl-D-erythritol in the chloroplast. 2-C-methyl-D-erythritol 4-phosphate cytidylyltransferase (EC 2.7.7.60), encoded by LOC9266653. Rhea 13429, 13430; KEGG R05633; MetaNetX MNXR153215.
- [PR0101] Isopentenyl_diphosphate + [PR010301] trans_trans-Farnesyl_diphosphate <=> Diphosphate, Pyrophosphate + Geranylgeranyl_diphosphate in the chloroplast. geranylgeranyl pyrophosphate synthetase d0 (EC 2.5.1.29), no gene assigned. Rhea 17653, 17654; KEGG R02061; MetaNetX MNXR198305.
- 3 H+, proton + [PR0101] Isopentenyl_diphosphate + Geranylgeranyl_diphosphate => Diphosphate, Pyrophosphate + all-trans-Pentaprenyl diphosphate in the chloroplast. geranylgeranyl-diphosphate:isopentenyl-diphosphate transtransferase (EC 2.5.1.81), encoded by A0A0U3BRC5. Rhea 25694, 25695; KEGG R07475; MetaNetX MNXR145011. Imported from aragem model, gpr from Uniprot
- 3 H+, proton + 2 [PR0101] Isopentenyl_diphosphate + Geranylgeranyl_diphosphate => 2 Diphosphate, Pyrophosphate + all-trans-Hexaprenyl diphosphate in the chloroplast. geranylgeranyl-diphosphate:isopentenyl-diphosphate transferase (adding 2 isopentenyl units) (EC 2.5.1.82), encoded by GRMZM2G112728_T05.CDS or GRMZM2G163809_T05.CDS or GRMZM2G112728_T03.CDS or GRMZM2G115077_T01.CDS or GRMZM2G112728_T01.CDS or GRMZM2G163809_T03.CDS or GRMZM2G163809_T06.CDS or GRMZM2G112728_T06.CDS or GRMZM2G112728_T04.CDS or GRMZM2G163809_T04.CDS or GRMZM2G112728_T02.CDS or GRMZM2G163809_T01.CDS or GRMZM2G163809_T02.CDS. Rhea 27555, 27556; KEGG R09246; MetaNetX MNXR112683. Evidence and GPR from Uniprot or BRENDA
- Adenosine 5-triphosphate + 4-Cytidine_5-diphospho-2-C-methyl-D-erythritol => Adenosine 5-diphosphate + H+, proton + 2-Phospho-4-cytidine_5-diphospho-2-C-methyl-D-erythritol in the chloroplast. CDP-ME_kinase (EC 2.7.1.148), encoded by LOC4327968. Rhea 18437, 18438; KEGG R05634; MetaNetX MNXR153163.
- 2 H+, proton + 2 Reduced ferredoxin + [PR0101] 1-Hydroxy-2-methyl-2-butenyl_4-diphosphate => H2O, water + 2 Oxidized ferredoxin + Dimethylallyl_diphosphate in the chloroplast. dimethylallyl diphosphate:ferredoxin oxidoreductase (EC 1.17.7.4), encoded by LOC4334003. KEGG R08210; MetaNetX MNXR111778.
- Dimethylallyl_diphosphate => Diphosphate, Pyrophosphate + Isoprene in the chloroplast. dimethylallyl-diphosphate diphosphate-lyase (isoprene-forming) (EC 4.2.3.27), encoded by Q50L36. Rhea 13369, 13370; KEGG R08199; MetaNetX MNXR111770. Evidence and GPR from Uniprot or BRENDA
- Pyruvate + H+, proton + Glyceraldehyde 3-phosphate => CO2, carbon dioxide + 1-Deoxy-D-xylulose_5-phosphate in the chloroplast. 1-deoxy-D-xylulose-5-phosphate_synthase (EC 2.2.1.7), encoded by LOC4338768 or LOC4342614 or lcl_NC_029260.1_prot_XP_015640505.1_1858. Rhea 12605, 12606; KEGG R05636; MetaNetX MNXR153417.
- H+, proton + 2 Reduced ferredoxin + 2-C-Methyl-D-erythritol 2 4-cyclodiphosphate => H2O, water + 2 Oxidized ferredoxin + [PR0101] 1-Hydroxy-2-methyl-2-butenyl_4-diphosphate in the chloroplast. (E)-4-hydroxy-3-methylbut-2-enyl-diphosphate synthase (EC 1.17.7.1), encoded by LOC4329911 or lcl_NC_029257.1_prot_XP_015625724.1_2902. KEGG R08689; MetaNetX MNXR196167.
- 3 H+, proton + 7 [PR0101] Isopentenyl_diphosphate + Geranyl_diphosphate => 7 Diphosphate, Pyrophosphate + all-trans-Nonaprenyl diphosphate in the chloroplast. geranyl-diphosphate:isopentenyl-diphosphate transtransferase (adding 7 isopentenyl units) (EC 2.5.1.84), encoded by Os05g0582300 or Os12g0271700. Rhea 27563, 27564; KEGG R09250; MetaNetX MNXR112685. Imported from aragem model, gpr from Uniprot
- 3 H+, proton + 3 [PR0101] Isopentenyl_diphosphate + [PR010301] trans_trans-Farnesyl_diphosphate => 3 Diphosphate, Pyrophosphate + all-trans-Hexaprenyl diphosphate in the chloroplast. (2E,6E)-farnesyl-diphosphate:isopentenyl-diphosphate farnesyltranstransferase (adding 3 isopentenyl units) (EC 2.5.1.83), encoded by GRMZM2G112728_T05.CDS or GRMZM2G163809_T05.CDS or GRMZM2G112728_T03.CDS or GRMZM2G115077_T01.CDS or GRMZM2G112728_T01.CDS or GRMZM2G163809_T03.CDS or GRMZM2G163809_T06.CDS or GRMZM2G112728_T06.CDS or GRMZM2G112728_T04.CDS or GRMZM2G163809_T04.CDS or GRMZM2G112728_T02.CDS or GRMZM2G163809_T01.CDS or GRMZM2G163809_T02.CDS. Rhea 27559, 27560; KEGG R09245; MetaNetX MNXR112682. Evidence and GPR from Uniprot or BRENDA
- 3 H+, proton + 4 [PR0101] Isopentenyl_diphosphate + [PR010301] trans_trans-Farnesyl_diphosphate => 4 Diphosphate, Pyrophosphate + all-trans-Heptaprenyl diphosphate in the chloroplast. (2E,6E)-farnesyl-diphosphate:isopentenyl-diphosphate farnesyltranstransferase (adding 4 isopentenyl units) (EC 2.5.1.30), encoded by GRMZM2G112728_T05.CDS or GRMZM2G163809_T05.CDS or GRMZM2G112728_T03.CDS or GRMZM2G115077_T01.CDS or GRMZM2G112728_T01.CDS or GRMZM2G163809_T03.CDS or GRMZM2G163809_T06.CDS or GRMZM2G112728_T06.CDS or GRMZM2G112728_T04.CDS or GRMZM2G163809_T04.CDS or GRMZM2G112728_T02.CDS or GRMZM2G163809_T01.CDS or GRMZM2G163809_T02.CDS. Rhea 27794, 27795; KEGG R09247; MetaNetX MNXR198028. Evidence and GPR from Uniprot or BRENDA
- 3 H+, proton + 5 [PR0101] Isopentenyl_diphosphate + [PR010301] trans_trans-Farnesyl_diphosphate => 5 Diphosphate, Pyrophosphate + all-trans-Octaprenyl diphosphate in the chloroplast. (2E,6E)-farnesyl-diphosphate:isopentenyl-diphosphate farnesyltranstransferase (adding 5 isopentenyl units) (EC 2.5.1.90), encoded by GRMZM2G112728_T05.CDS or GRMZM2G163809_T05.CDS or GRMZM2G112728_T03.CDS or GRMZM2G115077_T01.CDS or GRMZM2G112728_T01.CDS or GRMZM2G163809_T03.CDS or GRMZM2G163809_T06.CDS or GRMZM2G112728_T06.CDS or GRMZM2G112728_T04.CDS or GRMZM2G163809_T04.CDS or GRMZM2G112728_T02.CDS or GRMZM2G163809_T01.CDS or GRMZM2G163809_T02.CDS. Rhea 27798, 27799; KEGG R09248; MetaNetX MNXR198496. Evidence and GPR from Uniprot or BRENDA
- 2-Phospho-4-cytidine_5-diphospho-2-C-methyl-D-erythritol => Cytidine 5-monophosphate + 2-C-Methyl-D-erythritol 2 4-cyclodiphosphate in the chloroplast. 2-Phospho-4-(cytidine 5'-diphospho)-2-C-methyl-D-erythritol CMP-lyase (cyclizing) (EC 4.6.1.12), encoded by lcl_NC_029257.1_prot_XP_015627624.1_3471. Rhea 23864, 23865; KEGG R05637; MetaNetX MNXR188381.
- [PR0101] Isopentenyl_diphosphate + Geranyl_diphosphate => Diphosphate, Pyrophosphate + [PR010301] trans_trans-Farnesyl_diphosphate in the chloroplast. (2E,6E)-farnesyl diphosphate synthase (EC 2.5.1.10), no gene assigned. Rhea 19361, 19362; KEGG R02003; MetaNetX MNXR198625.

Genes: lcl_NC_029260.1_prot_XP_015637711.1_1881, lcl_NC_029262.1_prot_XP_015646798.1_2061, LOC4330711, lcl_NC_029257.1_prot_XP_015627624.1_3471, LOC4334003, LOC4338768, LOC4342614, lcl_NC_029260.1_prot_XP_015640505.1_1858, lcl_NC_029256.1_prot_XP_015618768.1_80, LOC9266653, LOC4327968, LOC4329911, lcl_NC_029257.1_prot_XP_015625724.1_2902, A0A0U3BRC5, Os05g0582300, Os12g0271700, Q50L36, GRMZM2G112728_T05.CDS, GRMZM2G163809_T05.CDS, GRMZM2G112728_T03.CDS, GRMZM2G115077_T01.CDS, GRMZM2G112728_T01.CDS, GRMZM2G163809_T03.CDS, GRMZM2G163809_T06.CDS, GRMZM2G112728_T06.CDS, GRMZM2G112728_T04.CDS, GRMZM2G163809_T04.CDS, GRMZM2G112728_T02.CDS, GRMZM2G163809_T01.CDS, GRMZM2G163809_T02.CDS